YL31 (AGStecher/OMM12-Resource): L-aspartate degradation I
Organism: Flavonifractor plautii
7 reactions and 2 genes.

1. L-Aspartate:2-oxoglutarate aminotransferase (rxn00260_c0), EC 2.6.1.1
   2-Oxoglutarate + L-Aspartate ⇌ L-Glutamate + Oxaloacetate  (cytosol)
   Genes: QQR05048_1 or QQR07658_1

2. L-Phenylalanine:2-oxoglutarate aminotransferase (rxn00493_c0), EC 2.6.1.1, 2.6.1.57, 2.6.1.27
   2-Oxoglutarate + L-Phenylalanine ⇌ L-Glutamate + Phenylpyruvate  (cytosol)
   Genes: QQR05048_1 or QQR07658_1

3. L-Tyrosine:2-oxoglutarate aminotransferase (rxn00527_c0), EC 2.6.1.1
   2-Oxoglutarate + L-Tyrosine ⇌ L-Glutamate + p-hydroxyphenylpyruvate  (cytosol)
   Genes: QQR05048_1 or QQR07658_1

4. L-Cysteine:2-oxoglutarate aminotransferase (rxn00647_c0), EC 2.6.1.1
   2-Oxoglutarate + L-Cysteine ⇌ L-Glutamate + Mercaptopyruvate  (cytosol)
   Genes: QQR05048_1 or QQR07658_1

5. L-Cysteate:2-oxoglutarate aminotransferase (rxn01757_c0), EC 2.6.1.1
   2-Oxoglutarate + L-Cysteate ⇌ L-Glutamate + 3-Sulfopyruvate  (cytosol)
   Genes: QQR05048_1 or QQR07658_1

6. 3-Sulfino-L-alanine:2-oxoglutarate aminotransferase (rxn01906_c0), EC 2.6.1.1
   2-Oxoglutarate + 3-Sulfinoalanine ⇌ L-Glutamate + 3-Sulfinopyruvate  (cytosol)
   Genes: QQR05048_1 or QQR07658_1

7. L-erythro-4-Hydroxyglutamate:2-oxoglutarate aminotransferase (rxn15507_c0), EC 2.6.1.1
   2-Oxoglutarate + (2S,4R)-2-amino-4-hydroxypentanedioate ⇌ L-Glutamate + (2R)-2-hydroxy-4-oxopentanedioate  (cytosol)
   Genes: QQR05048_1 or QQR07658_1

Genes: QQR05048_1, QQR07658_1